Vitamin B6 metabolism in an organism or community that the file does not name
Subsystem of SRR9220190.asm1 (Gibbons-Lab/2021_microbiome_course_data), a genome-scale metabolic model of an organism or community that the file does not name. It holds 4 reactions and 1 gene.
The model file names no subsystems; reactions are grouped by the subsystem or pathway that their identifiers have in BiGG, VMH, KEGG or MetaCyc, so a group may be only a fragment of its pathway.

reaction | equation | compartment | EC | gene rule | PMID
P52O | 2-Oxoglutarate + Pyridoxamine 5'-phosphate -> D-Glutamate + Pyridoxal 5'-phosphate | cytosol | - | - | -
PDYXPT_c: Pyridoxamine-pyruvic transaminase | Pyridoxamine + Pyruvate <-> L-Alanine + Pyridoxal | cytosol | - | - | -
PYDXOR: Pyridoxine:NADP+ 4-oxidoreductase | H+ + NADPH + Pyridoxal -> NADP+ + Pyridoxine | cytosol | 1.1.1.65 | k141_81_24 | -
PYDXNO: Pyridoxine oxidase | O2 + Pyridoxine -> Hydrogen peroxide + Pyridoxal | cytosol | 1.1.3.12, 1.4.3.5 | - | -